# Fatty acid metabolism - Streptacidiphilus sp. P02-A3a
KEGG pathway strh01212
Organism: Streptacidiphilus sp. P02-A3a (Prokaryotes > Bacteria > Actinomycetota > Streptacidiphilus)
The steps and any description are KEGG's general ones. This genome's genes are matched to them by orthology.
Class: Pathway map

[beta-Oxidation (module M00087, partly present)]
1. Palmitoyl-CoA => trans-Hexadec-2-enoyl-CoA. Palmitoyl-CoA + FAD <=> trans-Hexadec-2-enoyl-CoA + FADH2 (R01279, EC 1.3.8.7, 1.3.8.8). Catalysed by acyl-CoA dehydrogenase: GXP74_14515, GXP74_17610, GXP74_29850; long-chain-acyl-CoA dehydrogenase: GXP74_04550.
2. trans-Hexadec-2-enoyl-CoA <=> (S)-3-Hydroxyhexadecanoyl-CoA. (S)-3-Hydroxyhexadecanoyl-CoA <=> trans-Hexadec-2-enoyl-CoA + H2O (R04738, EC 4.2.1.17). Catalysed by enoyl-CoA hydratase: GXP74_33710.
3. (S)-3-Hydroxyhexadecanoyl-CoA <=> 3-Oxopalmitoyl-CoA. Reaction R04737. No gene is listed for this step.
4. 3-Oxopalmitoyl-CoA <=> Tetradecanoyl-CoA + Acetyl-CoA. Tetradecanoyl-CoA + Acetyl-CoA <=> CoA + 3-Oxopalmitoyl-CoA (R03991, EC 2.3.1.16). Catalysed by acetyl-CoA acyltransferase: GXP74_08810, GXP74_18295, GXP74_08920, GXP74_25580, GXP74_31435.
5. Tetradecanoyl-CoA => trans-Tetradec-2-enoyl-CoA. Tetradecanoyl-CoA + FAD <=> trans-Tetradec-2-enoyl-CoA + FADH2 (R03990, EC 1.3.8.7, 1.3.8.8). Catalysed by acyl-CoA dehydrogenase: GXP74_14515, GXP74_17610, GXP74_29850; long-chain-acyl-CoA dehydrogenase: GXP74_04550.
6. trans-Tetradec-2-enoyl-CoA <=> (S)-3-Hydroxytetradecanoyl-CoA. (S)-3-Hydroxytetradecanoyl-CoA <=> trans-Tetradec-2-enoyl-CoA + H2O (R04740, EC 4.2.1.17). Catalysed by enoyl-CoA hydratase: GXP74_33710.
7. (S)-3-Hydroxytetradecanoyl-CoA <=> 3-Oxotetradecanoyl-CoA. Reaction R04739. No gene is listed for this step.
8. 3-Oxotetradecanoyl-CoA <=> Lauroyl-CoA + Acetyl-CoA. Lauroyl-CoA + Acetyl-CoA <=> CoA + 3-Oxotetradecanoyl-CoA (R03858, EC 2.3.1.16). Catalysed by acetyl-CoA acyltransferase: GXP74_08810, GXP74_18295, GXP74_08920, GXP74_25580, GXP74_31435.
9. Lauroyl-CoA => 2-trans-Dodecenoyl-CoA. Lauroyl-CoA + FAD <=> 2-trans-Dodecenoyl-CoA + FADH2 (R03857, EC 1.3.8.7, 1.3.8.8). Catalysed by acyl-CoA dehydrogenase: GXP74_14515, GXP74_17610, GXP74_29850; long-chain-acyl-CoA dehydrogenase: GXP74_04550.
10. 2-trans-Dodecenoyl-CoA <=> (S)-3-Hydroxydodecanoyl-CoA. (S)-3-Hydroxydodecanoyl-CoA <=> 2-trans-Dodecenoyl-CoA + H2O (R04170, EC 4.2.1.17). Catalysed by enoyl-CoA hydratase: GXP74_33710.
11. (S)-3-Hydroxydodecanoyl-CoA <=> 3-Oxododecanoyl-CoA. Reaction R04741. No gene is listed for this step.
12. 3-Oxododecanoyl-CoA <=> Decanoyl-CoA + Acetyl-CoA. Decanoyl-CoA + Acetyl-CoA <=> CoA + 3-Oxododecanoyl-CoA (R04742, EC 2.3.1.16). Catalysed by acetyl-CoA acyltransferase: GXP74_08810, GXP74_18295, GXP74_08920, GXP74_25580, GXP74_31435.
13. Decanoyl-CoA => trans-Dec-2-enoyl-CoA. Decanoyl-CoA + FAD <=> trans-Dec-2-enoyl-CoA + FADH2 (R04754, EC 1.3.8.7, 1.3.8.8). Catalysed by acyl-CoA dehydrogenase: GXP74_14515, GXP74_17610, GXP74_29850; long-chain-acyl-CoA dehydrogenase: GXP74_04550.
14. trans-Dec-2-enoyl-CoA <=> (S)-Hydroxydecanoyl-CoA. (S)-Hydroxydecanoyl-CoA <=> trans-Dec-2-enoyl-CoA + H2O (R04744, EC 4.2.1.17). Catalysed by enoyl-CoA hydratase: GXP74_33710.
15. (S)-Hydroxydecanoyl-CoA <=> 3-Oxodecanoyl-CoA. Reaction R04743. No gene is listed for this step.
16. 3-Oxodecanoyl-CoA <=> Octanoyl-CoA + Acetyl-CoA. Octanoyl-CoA + Acetyl-CoA <=> CoA + 3-Oxodecanoyl-CoA (R03778, EC 2.3.1.16). Catalysed by acetyl-CoA acyltransferase: GXP74_08810, GXP74_18295, GXP74_08920, GXP74_25580, GXP74_31435.
17. Octanoyl-CoA => trans-Oct-2-enoyl-CoA. Octanoyl-CoA + FAD <=> trans-Oct-2-enoyl-CoA + FADH2 (R03777, EC 1.3.8.7, 1.3.8.8). Catalysed by acyl-CoA dehydrogenase: GXP74_14515, GXP74_17610, GXP74_29850; long-chain-acyl-CoA dehydrogenase: GXP74_04550.
18. trans-Oct-2-enoyl-CoA <=> (S)-3-Hydroxyoctanoyl-CoA. (S)-3-Hydroxyoctanoyl-CoA <=> trans-Oct-2-enoyl-CoA + H2O (R04746, EC 4.2.1.17). Catalysed by enoyl-CoA hydratase: GXP74_33710.
19. (S)-3-Hydroxyoctanoyl-CoA <=> 3-Oxooctanoyl-CoA. Reaction R04745. No gene is listed for this step.
20. 3-Oxooctanoyl-CoA <=> Hexanoyl-CoA + Acetyl-CoA. Hexanoyl-CoA + Acetyl-CoA <=> CoA + 3-Oxooctanoyl-CoA (R04747, EC 2.3.1.16). Catalysed by acetyl-CoA acyltransferase: GXP74_08810, GXP74_18295, GXP74_08920, GXP74_25580, GXP74_31435.
21. Hexanoyl-CoA => trans-Hex-2-enoyl-CoA. Hexanoyl-CoA + FAD <=> trans-Hex-2-enoyl-CoA + FADH2 (R04751, EC 1.3.8.7, 1.3.8.8). Catalysed by acyl-CoA dehydrogenase: GXP74_14515, GXP74_17610, GXP74_29850; long-chain-acyl-CoA dehydrogenase: GXP74_04550.
22. trans-Hex-2-enoyl-CoA <=> (S)-Hydroxyhexanoyl-CoA. (S)-Hydroxyhexanoyl-CoA <=> trans-Hex-2-enoyl-CoA + H2O (R04749, EC 4.2.1.17). Catalysed by enoyl-CoA hydratase: GXP74_33710.
23. (S)-Hydroxyhexanoyl-CoA <=> 3-Oxohexanoyl-CoA. Reaction R04748. No gene is listed for this step.
24. 3-Oxohexanoyl-CoA <=> Butanoyl-CoA + Acetyl-CoA. Acetyl-CoA + Butanoyl-CoA <=> CoA + 3-Oxohexanoyl-CoA (R01177, EC 2.3.1.16, 2.3.1.9). Catalysed by acetyl-CoA C-acetyltransferase: GXP74_04665, GXP74_08810, GXP74_18295, GXP74_24135, GXP74_33920; acetyl-CoA acyltransferase: GXP74_08810, GXP74_18295, GXP74_08920, GXP74_25580, GXP74_31435.
25. Butanoyl-CoA <=> Crotonoyl-CoA. Butanoyl-CoA + FAD <=> FADH2 + Crotonoyl-CoA (R01175, EC 1.3.8.7). Catalysed by acyl-CoA dehydrogenase: GXP74_14515, GXP74_17610, GXP74_29850.
26. Crotonoyl-CoA <=> (S)-3-Hydroxybutanoyl-CoA. (S)-3-Hydroxybutanoyl-CoA <=> Crotonoyl-CoA + H2O (R03026, EC 4.2.1.17). Catalysed by enoyl-CoA hydratase: GXP74_33710.
27. (S)-3-Hydroxybutanoyl-CoA <=> Acetoacetyl-CoA. Reaction R01975. No gene is listed for this step.
28. Acetoacetyl-CoA <=> Acetyl-CoA. 2 Acetyl-CoA <=> CoA + Acetoacetyl-CoA (R00238, EC 2.3.1.16, 2.3.1.9). Catalysed by acetyl-CoA C-acetyltransferase: GXP74_04665, GXP74_08810, GXP74_18295, GXP74_24135, GXP74_33920; acetyl-CoA acyltransferase: GXP74_08810, GXP74_18295, GXP74_08920, GXP74_25580, GXP74_31435.

[Fatty acid biosynthesis, initiation (module M00082, partly present)]
1. Acetyl-CoA => Malonyl-CoA. ATP + Acetyl-CoA + HCO3- <=> ADP + Orthophosphate + Malonyl-CoA (R00742, EC 6.4.1.2). Catalysed by acetyl-CoA/propionyl-CoA/long-chain acyl-CoA carboxylase, biotin carboxylase, biotin carboxyl carrier protein: GXP74_05780.
2. Malonyl-CoA => Malonyl-[acyl-carrier protein]. Malonyl-CoA + Acyl-carrier protein <=> CoA + Malonyl-[acyl-carrier protein] (R01626, EC 2.3.1.39). Catalysed by [acyl-carrier-protein] S-malonyltransferase: GXP74_08455, GXP74_23545.
3. From the substrate of step 1: Acetyl-CoA => Acetyl-[acyl-carrier protein]. Reaction R01624. No gene is listed for this step.
4. Acetyl-[acyl-carrier protein] + Malonyl-[acyl-carrier protein] => Acetoacetyl-[acp]. Acetyl-[acyl-carrier protein] + Malonyl-[acyl-carrier protein] <=> Acetoacetyl-[acp] + CO2 + Acyl-carrier protein (R04355, EC 2.3.1.179). Catalysed by 3-oxoacyl-[acyl-carrier-protein] synthase II: GXP74_08440, GXP74_15500, GXP74_15515, GXP74_23925, GXP74_26095.
- Alternative to steps 3-4: Acetyl-CoA + Malonyl-[acyl-carrier protein] => Acetoacetyl-[acp]. Acetyl-CoA + Malonyl-[acyl-carrier protein] <=> Acetoacetyl-[acp] + CoA + CO2 (R10707, EC 2.3.1.180). Catalysed by 3-oxoacyl-[acyl-carrier-protein] synthase III: GXP74_08450, GXP74_15565, GXP74_28525, GXP74_36295, GXP74_38515.

[Further reactions]
- Acetoacetyl-[acp] => (3R)-3-Hydroxybutanoyl-[acyl-carrier protein]. (3R)-3-Hydroxybutanoyl-[acyl-carrier protein] + NADP+ <=> Acetoacetyl-[acp] + NADPH + H+ (R04533, EC 1.1.1.100). Catalysed by 3-oxoacyl-[acyl-carrier protein] reductase: GXP74_04535, GXP74_12800, GXP74_14510, GXP74_22000, GXP74_24440, GXP74_25290, GXP74_25850, GXP74_27255, fabG (GXP74_30445), GXP74_38760.
- Butyryl-[acp] + Malonyl-[acyl-carrier protein] => 3-Oxohexanoyl-[acp]. Butyryl-[acp] + Malonyl-[acyl-carrier protein] <=> 3-Oxohexanoyl-[acp] + CO2 + Acyl-carrier protein (R04952, EC 2.3.1.179). Catalysed by 3-oxoacyl-[acyl-carrier-protein] synthase II: GXP74_08440, GXP74_15500, GXP74_15515, GXP74_23925, GXP74_26095.
- 3-Oxohexanoyl-[acp] => (3R)-3-Hydroxyhexanoyl-[acyl-carrier protein]. (3R)-3-Hydroxyhexanoyl-[acyl-carrier protein] + NADP+ <=> 3-Oxohexanoyl-[acp] + NADPH + H+ (R04953, EC 1.1.1.100). Catalysed by 3-oxoacyl-[acyl-carrier protein] reductase: GXP74_04535, GXP74_12800, GXP74_14510, GXP74_22000, GXP74_24440, GXP74_25290, GXP74_25850, GXP74_27255, fabG, GXP74_38760.
- Hexanoyl-[acp] + Malonyl-[acyl-carrier protein] => 3-Oxooctanoyl-[acp]. Hexanoyl-[acp] + Malonyl-[acyl-carrier protein] <=> 3-Oxooctanoyl-[acp] + CO2 + Acyl-carrier protein (R04957, EC 2.3.1.179). Catalysed by 3-oxoacyl-[acyl-carrier-protein] synthase II: GXP74_08440, GXP74_15500, GXP74_15515, GXP74_23925, GXP74_26095.
- 3-Oxooctanoyl-[acp] => (3R)-3-Hydroxyoctanoyl-[acyl-carrier protein]. (3R)-3-Hydroxyoctanoyl-[acyl-carrier protein] + NADP+ <=> 3-Oxooctanoyl-[acp] + NADPH + H+ (R04536, EC 1.1.1.100). Catalysed by 3-oxoacyl-[acyl-carrier protein] reductase: GXP74_04535, GXP74_12800, GXP74_14510, GXP74_22000, GXP74_24440, GXP74_25290, GXP74_25850, GXP74_27255, fabG, GXP74_38760.
- Octanoyl-[acp] + Malonyl-[acyl-carrier protein] => 3-Oxodecanoyl-[acp]. Octanoyl-[acp] + Malonyl-[acyl-carrier protein] <=> 3-Oxodecanoyl-[acp] + CO2 + Acyl-carrier protein (R04960, EC 2.3.1.179). Catalysed by 3-oxoacyl-[acyl-carrier-protein] synthase II: GXP74_08440, GXP74_15500, GXP74_15515, GXP74_23925, GXP74_26095.
- 3-Oxodecanoyl-[acp] => (3R)-3-Hydroxydecanoyl-[acyl-carrier protein]. (3R)-3-Hydroxydecanoyl-[acyl-carrier protein] + NADP+ <=> 3-Oxodecanoyl-[acp] + NADPH (R04534, EC 1.1.1.100). Catalysed by 3-oxoacyl-[acyl-carrier protein] reductase: GXP74_04535, GXP74_12800, GXP74_14510, GXP74_22000, GXP74_24440, GXP74_25290, GXP74_25850, GXP74_27255, fabG, GXP74_38760.
- Decanoyl-[acp] + Malonyl-[acyl-carrier protein] => 3-Oxododecanoyl-[acp]. Decanoyl-[acp] + Malonyl-[acyl-carrier protein] <=> 3-Oxododecanoyl-[acp] + CO2 + Acyl-carrier protein (R04963, EC 2.3.1.179). Catalysed by 3-oxoacyl-[acyl-carrier-protein] synthase II: GXP74_08440, GXP74_15500, GXP74_15515, GXP74_23925, GXP74_26095.
- 3-Oxododecanoyl-[acp] => (3R)-3-Hydroxydodecanoyl-[acyl-carrier protein]. (3R)-3-Hydroxydodecanoyl-[acyl-carrier protein] + NADP+ <=> 3-Oxododecanoyl-[acp] + NADPH + H+ (R04964, EC 1.1.1.100). Catalysed by 3-oxoacyl-[acyl-carrier protein] reductase: GXP74_04535, GXP74_12800, GXP74_14510, GXP74_22000, GXP74_24440, GXP74_25290, GXP74_25850, GXP74_27255, fabG, GXP74_38760.
- Dodecanoyl-[acyl-carrier protein] + Malonyl-[acyl-carrier protein] => 3-Oxotetradecanoyl-[acp]. Dodecanoyl-[acyl-carrier protein] + Malonyl-[acyl-carrier protein] <=> 3-Oxotetradecanoyl-[acp] + CO2 + Acyl-carrier protein (R04726, EC 2.3.1.179). Catalysed by 3-oxoacyl-[acyl-carrier-protein] synthase II: GXP74_08440, GXP74_15500, GXP74_15515, GXP74_23925, GXP74_26095.
- 3-Oxotetradecanoyl-[acp] => (3R)-3-Hydroxytetradecanoyl-[acyl-carrier protein]. (3R)-3-Hydroxytetradecanoyl-[acyl-carrier protein] + NADP+ <=> 3-Oxotetradecanoyl-[acp] + NADPH + H+ (R04566, EC 1.1.1.100). Catalysed by 3-oxoacyl-[acyl-carrier protein] reductase: GXP74_04535, GXP74_12800, GXP74_14510, GXP74_22000, GXP74_24440, GXP74_25290, GXP74_25850, GXP74_27255, fabG, GXP74_38760.
- Tetradecanoyl-[acp] + Malonyl-[acyl-carrier protein] => 3-Oxohexadecanoyl-[acp]. Tetradecanoyl-[acp] + Malonyl-[acyl-carrier protein] <=> 3-Oxohexadecanoyl-[acp] + CO2 + Acyl-carrier protein (R04968, EC 2.3.1.179). Catalysed by 3-oxoacyl-[acyl-carrier-protein] synthase II: GXP74_08440, GXP74_15500, GXP74_15515, GXP74_23925, GXP74_26095.
- 3-Oxohexadecanoyl-[acp] => (3R)-3-Hydroxypalmitoyl-[acyl-carrier protein]. (3R)-3-Hydroxypalmitoyl-[acyl-carrier protein] + NADP+ <=> 3-Oxohexadecanoyl-[acp] + NADPH + H+ (R04543, EC 1.1.1.100). Catalysed by 3-oxoacyl-[acyl-carrier protein] reductase: GXP74_04535, GXP74_12800, GXP74_14510, GXP74_22000, GXP74_24440, GXP74_25290, GXP74_25850, GXP74_27255, fabG, GXP74_38760.
- Hexadecanoic acid => Palmitoyl-CoA. ATP + Hexadecanoic acid + CoA <=> AMP + Palmitoyl-CoA + Diphosphate (R01280, EC 6.2.1.3). Catalysed by long-chain-fatty-acid---CoA ligase: GXP74_08075, GXP74_10040, GXP74_11240, GXP74_15330, GXP74_25990.
- Hexadecanoyl-[acp] => 3-Oxostearoyl-[acp]. Hexadecanoyl-[acp] + Malonyl-[acyl-carrier protein] <=> 3-Oxostearoyl-[acp] + Acyl-carrier protein + CO2 (R07762, EC 2.3.1.179). Catalysed by 3-oxoacyl-[acyl-carrier-protein] synthase II: GXP74_08440, GXP74_15500, GXP74_15515, GXP74_23925, GXP74_26095.
- 3-Oxostearoyl-[acp] => (3R)-3-Hydroxyoctadecanoyl-[acyl-carrier protein]. 3-Oxostearoyl-[acp] + NADPH + H+ <=> (3R)-3-Hydroxyoctadecanoyl-[acyl-carrier protein] + NADP+ (R07763, EC 1.1.1.100). Catalysed by 3-oxoacyl-[acyl-carrier protein] reductase: GXP74_04535, GXP74_12800, GXP74_14510, GXP74_22000, GXP74_24440, GXP74_25290, GXP74_25850, GXP74_27255, fabG, GXP74_38760.
- Links Octadecanoyl-[acyl-carrier protein] and Oleoyl-[acyl-carrier protein]. Octadecanoyl-[acyl-carrier protein] + 2 Reduced ferredoxin + Oxygen + 2 H+ <=> Oleoyl-[acyl-carrier protein] + 2 Oxidized ferredoxin + 2 H2O (R03370, EC 1.14.19.2). Catalysed by acyl-[acyl-carrier protein] desaturase: GXP74_31910.
- Links Stearoyl-CoA and Oleoyl-CoA. Stearoyl-CoA + 2 Ferrocytochrome b5 + Oxygen + 2 H+ <=> Oleoyl-CoA + 2 Ferricytochrome b5 + 2 H2O (R02222, EC 1.14.19.1). Catalysed by stearoyl-CoA desaturase (Delta-9 desaturase): GXP74_22955, GXP74_35805.

[Modules complete in this genome]
- beta-Oxidation, acyl-CoA synthesis (M00086)
